Sulfur metabolism in Klebsiella pneumoniae subsp pneumoniae ST512 K30BO
Subsystem of AGORA2 Klebsiella pneumoniae subsp pneumoniae ST512 K30BO, a genome-scale metabolic model of Klebsiella pneumoniae subsp pneumoniae ST512 K30BO, version 2.01. It holds 12 reactions and 26 genes.
Reactions are grouped by the subsystem they have in other AGORA2 strains.

reaction | equation | compartment | EC | gene rule | PMID
S-Alkyl-L-cysteine S-oxide alkyl-sulfenate-lyase | S-Alkyl-L-cysteine S-oxide ⇌ 2-aminoacrylic acid + Alkyl sulfenate | cytoplasm | - | WP_004150915.1 or BN18_RS23160 or WP_002882943.1 or WP_004149836.1 | -
thiol-containing-reductant:hydroperoxide oxidoreductase | 2 Aryl thiol + Hydroperoxide ⇌ H2O + alcohol + Oxidized thiol-containing reductant (R-S-S-R) | cytoplasm | - | WP_002890386.1 or WP_002913805.1 or WP_002906030.1 | -
2-mercaptoethanesulfonate,acetoacetate:NADP+ oxidoreductase | Acetoacetate + Coenzyme M + NADP+ ⇌ CO2 + NADPH + 2-(2-Oxopropylthio)ethanesulfonate | cytoplasm | - | WP_002898019.1 | -
S-Methyl-3-phospho-1-thio-D-glycerate phosphohydrolase | H2O + S-Methyl-3-phospho-1-thio-D-glycerate ⇌ H+ + S-Methyl-1-thio-D-glycerate + phosphate | cytoplasm | - | WP_002920257.1 or BN18_RS15240 | -
Sulfate adenyltransferase | ATP + GTP + H2O + sulfate → 5-adenylyl sulfate(2-) + GDP + phosphate + Diphosphate | cytoplasm | 2.7.7.4 | BN18_RS20480 and (WP_002915160.1 or BN18_RS20475) | -
Taurine dioxygenase | 2-Oxoglutarate + O2 + Taurine → Aminoacetaldehyde + CO2 + H+ + Sulfite + Succinate | cytoplasm | 1.14.11.17 | BN18_RS18585 | -
sulfite reductase (NADPH2) | 3 H2O + Hydrogen sulfide + 3 NADP+ ⇌ 5 H+ + 3 NADPH + Sulfite | cytoplasm | 1.8.2.2 | BN18_RS20450 and BN18_RS20455 | -
Thiosulfate Sulfurtransferase | hydrogen cyanide + thiosulfate(2-) ⇌ H+ + Sulfite + thiocyanate | cytoplasm | 2.8.1.1 | BN18_RS05205 | -
Thiosulfate thiol sulfurtransferase | 2 Reduced glutathione + thiosulfate(2-) ⇌ Oxidized glutathione + Hydrogen sulfide + Sulfite | cytoplasm | - | WP_002908867.1 | -
FMN-dependent monooxygenase taurine | Reduced FMN + O2 + Taurine → Aminoacetaldehyde + FMN + H2O + H+ + Sulfite | cytoplasm | - | BN18_RS09775 or WP_002898293.1 or BN18_RS10185 or WP_002915347.1 or BN18_RS26250 or WP_032457705.1 | -
AMP,sulfite:thioredoxin-disulfide oxidoreductase(adenosine-5-phosphosulfate-forming) | H2O + Phosphoadenosine phosphosulfate + Reduced thioredoxin → AMP + 2 H+ + phosphate + Sulfite + Oxidized thioredoxin | cytoplasm | 1.8.4.10 | BN18_RS20460 and unknown gene | -
Thioredoxin reductase (EC 1.8.1.9) | H+ + NADPH + Oxidized thioredoxin ⇌ NADP+ + Reduced thioredoxin | cytoplasm | 1.8.1.9 | BN18_RS10410 | -